One subsystem of AGORA2 Escherichia coli TW07945, a genome-scale metabolic model of Escherichia coli TW07945, version 2.01: 15 reactions and 12 genes.

1. 4-hydroxy-tetrahydrodipicolinate synthase
   L-Aspartate 4-semialdehyde + Pyruvate <=> 4-hydroxy-tetrahydrodipicolinate + H2O + H+  (cytosol)
   Genes: 1005516.3.3218.peg

2. 4-hydroxy-tetrahydrodipicolinate reductase
   4-hydroxy-tetrahydrodipicolinate + H+ + NADH <=> H2O + NAD+ + 2,3,4,5-Tetrahydrodipicolinate  (cytosol)
   Genes: 1005516.3.146.peg

3. tetrahydrodipicolinate succinylase, EC 2.3.1.117
   H2O + Succinyl-CoA + 2,3,4,5-Tetrahydrodipicolinate => CoA + N-Succinyl-2-L-amino-6-oxoheptanedioate  (cytosol)
   Genes: 1005516.3.282.peg

4. succinyldiaminopimelate transaminase, EC 2.6.1.17
   2-Oxoglutarate + N-Succinyl-LL-2,6-diaminoheptanedioate <=> L-glutamate + N-Succinyl-2-L-amino-6-oxoheptanedioate  (cytosol)
   Genes: 1005516.3.4103_8.peg

5. 5-aminopentanoate:2-oxoglutarate aminotransferase, EC 2.6.1.48
   5-Aminopentanoate + 2-Oxoglutarate <=> L-glutamate + 5-Oxopentanoate  (cytosol)

6. glutarate-semialdehyde:NAD+ oxidoreductase, EC 1.2.1.20
   H2O + NAD+ + 5-Oxopentanoate <=> Glutarate + 2 H+ + NADH  (cytosol)

7. glutaryl-CoA synthetase, EC 6.2.1.6
   ATP + CoA + Glutarate => ADP + glutaryl-CoA(5-) + phosphate  (cytosol)

8. N-acetyl-L,L-diaminopimelate deacetylase, EC 3.5.1.47
   H2O + N6-Acetyl-LL-2,6-diaminoheptanedioate <=> LL-2,6-Diaminoheptanedioate + Acetate  (cytosol)
   Genes: 1005516.3.4671_17.peg

9. diaminopimelate epimerase, EC 5.1.1.7
   LL-2,6-Diaminoheptanedioate <=> meso-2,6-Diaminoheptanedioate  (cytosol)
   Genes: ECTW07945_RS02920

10. diaminopimelate decarboxylase, EC 4.1.1.20
   meso-2,6-Diaminoheptanedioate + H+ => CO2 + L-lysine  (cytosol)
   Genes: 1005516.3.2845_21.peg or 1005516.3.4685_22.peg

11. Lysine 2,3-aminomutase (EC 5.4.3.2)
   L-lysine <=> (3S)-3,6-Diaminohexanoate  (cytosol)
   Genes: ECTW07945_RS01180

12. lysine decarboxylase, EC 4.1.1.18
   H+ + L-lysine => 1,5-Diaminopentane + CO2  (cytosol)
   Genes: ECTW07945_RS01250 or ECTW07945_RS23450

13. Cadaverine aminotranferase
   1,5-Diaminopentane + 2-Oxoglutarate => L-glutamate + H2O + H+ + Piperideine  (cytosol)

14. Piperideine dehydrogenase, EC 1.5.1
   2 H2O + NAD+ + Piperideine => 5-Aminopentanoate + H+ + NADH  (cytosol)

15. succinyl-diaminopimelate desuccinylase, EC 3.5.1.18
   H2O + N-Succinyl-LL-2,6-diaminoheptanedioate => LL-2,6-Diaminoheptanedioate + Succinate  (cytosol)
   Genes: 1005516.3.3211.peg

Genes: 1005516.3.146.peg, 1005516.3.3218.peg, 1005516.3.4671_17.peg, 1005516.3.2845_21.peg, 1005516.3.4685_22.peg, ECTW07945_RS02920, ECTW07945_RS01180, ECTW07945_RS01250, ECTW07945_RS23450, 1005516.3.3211.peg, 1005516.3.4103_8.peg, 1005516.3.282.peg

Subsystem: Lysine metabolism